Pathway: Biosynthesis of secondary metabolites - Haloplanus rubicundus CBA1113 (part 1 of 2)
KEGG pathway haj01110
Organism: Haloplanus rubicundus CBA1113 (Prokaryotes > Archaea > Methanobacteriota > Haloplanus)
The steps and any description are KEGG's general ones. This genome's genes are matched to them by orthology.
Class: Pathway map

Valine/isoleucine biosynthesis, pyruvate => valine / 2-oxobutanoate => isoleucine (module M00019, complete in this genome):
1) Pyruvate <=> (S)-2-Acetolactate. (S)-2-Acetolactate + CO2 <=> 2 Pyruvate (R00226, EC 2.2.1.6). Catalysed by acetolactate synthase I/II/III large subunit: DU500_01500, DU500_05310, ilvB (DU500_06035), ilvB (DU500_13665); acetolactate synthase I/III small subunit: DU500_13660.
2) (S)-2-Acetolactate <=> 3-Hydroxy-3-methyl-2-oxobutanoic acid (R05071, EC 1.1.1.86). Catalysed by ketol-acid reductoisomerase: DU500_13655.
3) 3-Hydroxy-3-methyl-2-oxobutanoic acid <=> (R)-2,3-Dihydroxy-3-methylbutanoate. (R)-2,3-Dihydroxy-3-methylbutanoate + NADP+ <=> 3-Hydroxy-3-methyl-2-oxobutanoic acid + NADPH + H+ (R04440, EC 1.1.1.86). Catalysed by ketol-acid reductoisomerase: DU500_13655.
  Alternative to steps 2-3: (S)-2-Acetolactate => (R)-2,3-Dihydroxy-3-methylbutanoate. (R)-2,3-Dihydroxy-3-methylbutanoate + NADP+ <=> (S)-2-Acetolactate + NADPH + H+ (R04439, EC 1.1.1.86). Catalysed by ketol-acid reductoisomerase: DU500_13655.
4) (R)-2,3-Dihydroxy-3-methylbutanoate <=> 3-Methyl-2-oxobutanoic acid. (R)-2,3-Dihydroxy-3-methylbutanoate <=> 3-Methyl-2-oxobutanoic acid + H2O (R04441, EC 4.2.1.9). Catalysed by dihydroxy-acid dehydratase: ilvD (DU500_16850).
5) 3-Methyl-2-oxobutanoic acid <=> L-Valine. L-Valine + 2-Oxoglutarate <=> 3-Methyl-2-oxobutanoic acid + L-Glutamate (R01214, EC 2.6.1.42). Catalysed by branched-chain amino acid aminotransferase: DU500_05355, DU500_09680, DU500_16970.
6) New starting compound: 2-Oxobutanoate <=> (S)-2-Aceto-2-hydroxybutanoate. Pyruvate + 2-Oxobutanoate <=> (S)-2-Aceto-2-hydroxybutanoate + CO2 (R08648, EC 2.2.1.6). Catalysed by acetolactate synthase I/II/III large subunit: DU500_01500, DU500_05310, ilvB; acetolactate synthase I/III small subunit: DU500_13660.
7) (S)-2-Aceto-2-hydroxybutanoate <=> (R)-3-Hydroxy-3-methyl-2-oxopentanoate (R05069, EC 1.1.1.86). Catalysed by ketol-acid reductoisomerase: DU500_13655.
8) (R)-3-Hydroxy-3-methyl-2-oxopentanoate <=> (R)-2,3-Dihydroxy-3-methylpentanoate. (R)-2,3-Dihydroxy-3-methylpentanoate + NADP+ <=> (R)-3-Hydroxy-3-methyl-2-oxopentanoate + NADPH + H+ (R05068, EC 1.1.1.86). Catalysed by ketol-acid reductoisomerase: DU500_13655.
9) (R)-2,3-Dihydroxy-3-methylpentanoate <=> (S)-3-Methyl-2-oxopentanoic acid. (R)-2,3-Dihydroxy-3-methylpentanoate <=> (S)-3-Methyl-2-oxopentanoic acid + H2O (R05070, EC 4.2.1.9). Catalysed by dihydroxy-acid dehydratase: ilvD.
10) (S)-3-Methyl-2-oxopentanoic acid <=> L-Isoleucine. L-Isoleucine + 2-Oxoglutarate <=> (S)-3-Methyl-2-oxopentanoic acid + L-Glutamate (R02199, EC 2.6.1.42). Catalysed by branched-chain amino acid aminotransferase: DU500_05355, DU500_09680, DU500_16970.

C5 isoprenoid biosynthesis, mevalonate pathway, archaea (module M00849, complete in this genome):
1) Acetyl-CoA <=> Acetoacetyl-CoA. 2 Acetyl-CoA <=> CoA + Acetoacetyl-CoA (R00238, EC 2.3.1.9). Catalysed by acetyl-CoA C-acetyltransferase: DU500_01275, DU500_08005, DU500_09415, DU500_10415.
2) Acetoacetyl-CoA + Acetyl-CoA <=> (S)-3-Hydroxy-3-methylglutaryl-CoA. (S)-3-Hydroxy-3-methylglutaryl-CoA + CoA <=> Acetyl-CoA + H2O + Acetoacetyl-CoA (R01978, EC 2.3.3.10). Catalysed by hydroxymethylglutaryl-CoA synthase: DU500_16255.
3) (S)-3-Hydroxy-3-methylglutaryl-CoA <=> (R)-Mevalonate. (R)-Mevalonate + CoA + 2 NADP+ <=> (S)-3-Hydroxy-3-methylglutaryl-CoA + 2 NADPH + 2 H+ (R02082, EC 1.1.1.34). Catalysed by hydroxymethylglutaryl-CoA reductase (NADPH): hmgA (DU500_05440).
4) (R)-Mevalonate <=> (R)-5-Phosphomevalonate. ATP + (R)-Mevalonate <=> ADP + (R)-5-Phosphomevalonate (R02245, EC 2.7.1.36). Catalysed by mevalonate kinase: mvk (DU500_11225).
5) (R)-5-Phosphomevalonate <=> trans-Anhydromevalonate 5-phosphate. Reaction R12894. No gene is listed for this step.
6) trans-Anhydromevalonate 5-phosphate <=> Isopentenyl phosphate. Reaction R12895. No gene is listed for this step.
  Alternative to steps 5-6: (R)-5-Phosphomevalonate <=> Isopentenyl phosphate. (R)-5-Phosphomevalonate + ATP <=> Isopentenyl phosphate + ADP + Orthophosphate + CO2 (R10561, EC 4.1.1.99). Catalysed by phosphomevalonate decarboxylase: DU500_10255.
7) From the product of step 3: (R)-Mevalonate <=> (R)-Mevalonate 3-phosphate. Reaction R10779. No gene is listed for this step.
8) (R)-Mevalonate 3-phosphate <=> (R)-Mevalonate 3,5-bisphosphate. Reaction R10780. No gene is listed for this step.
9) (R)-Mevalonate 3,5-bisphosphate <=> Isopentenyl phosphate. Reaction R10781. No gene is listed for this step.
10) Isopentenyl phosphate <=> Isopentenyl diphosphate. ATP + Isopentenyl phosphate <=> ADP + Isopentenyl diphosphate (R10093, EC 2.7.4.26). Catalysed by isopentenyl phosphate kinase: DU500_11220.
11) Isopentenyl diphosphate <=> Dimethylallyl diphosphate (R01123, EC 5.3.3.2). Catalysed by isopentenyl-diphosphate Delta-isomerase: DU500_05695.

Tryptophan biosynthesis, chorismate => tryptophan (module M00023, complete in this genome):
1) Chorismate <=> Anthranilate. Chorismate + Ammonia <=> Anthranilate + Pyruvate + H2O (R00985, EC 4.1.3.27). Catalysed by anthranilate synthase component I: trpE (DU500_15135), pabB (DU500_16960); anthranilate synthase component II: DU500_15130, DU500_16965. Alternatively: Chorismate + L-Glutamine <=> Anthranilate + Pyruvate + L-Glutamate (R00986, EC 4.1.3.27). Catalysed by anthranilate synthase component I: trpE, pabB; anthranilate synthase component II: DU500_15130, DU500_16965.
2) Anthranilate <=> N-(5-Phospho-D-ribosyl)anthranilate. N-(5-Phospho-D-ribosyl)anthranilate + Diphosphate <=> Anthranilate + 5-Phospho-alpha-D-ribose 1-diphosphate (R01073, EC 2.4.2.18). Catalysed by anthranilate phosphoribosyltransferase: DU500_03045, trpD (DU500_15145).
3) N-(5-Phospho-D-ribosyl)anthranilate <=> 1-(2-Carboxyphenylamino)-1-deoxy-D-ribulose 5-phosphate (R03509, EC 5.3.1.24). Catalysed by phosphoribosylanthranilate isomerase: DU500_15140.
4) 1-(2-Carboxyphenylamino)-1-deoxy-D-ribulose 5-phosphate <=> Indoleglycerol phosphate. 1-(2-Carboxyphenylamino)-1-deoxy-D-ribulose 5-phosphate <=> Indoleglycerol phosphate + CO2 + H2O (R03508, EC 4.1.1.48). Catalysed by indole-3-glycerol phosphate synthase: DU500_08650.
5) Indoleglycerol phosphate <=> L-Tryptophan. L-Serine + Indoleglycerol phosphate <=> L-Tryptophan + D-Glyceraldehyde 3-phosphate + H2O (R02722, EC 4.2.1.20). Catalysed by tryptophan synthase alpha chain: DU500_08660; tryptophan synthase beta chain: trpB (DU500_08655), trpB (DU500_11975).

Threonine biosynthesis, aspartate => homoserine => threonine (module M00018, complete in this genome):
1) L-Aspartate <=> 4-Phospho-L-aspartate. ATP + L-Aspartate <=> ADP + 4-Phospho-L-aspartate (R00480, EC 2.7.2.4). Catalysed by aspartate kinase: DU500_03325.
2) 4-Phospho-L-aspartate <=> L-Aspartate 4-semialdehyde. L-Aspartate 4-semialdehyde + Orthophosphate + NADP+ <=> 4-Phospho-L-aspartate + NADPH + H+ (R02291, EC 1.2.1.11). Catalysed by aspartate-semialdehyde dehydrogenase: asd (DU500_11115).
3) L-Aspartate 4-semialdehyde <=> L-Homoserine. L-Homoserine + NAD+ <=> L-Aspartate 4-semialdehyde + NADH + H+ (R01773, EC 1.1.1.3). Catalysed by homoserine dehydrogenase: DU500_01180. Alternatively: L-Homoserine + NADP+ <=> L-Aspartate 4-semialdehyde + NADPH + H+ (R01775, EC 1.1.1.3). Catalysed by homoserine dehydrogenase: DU500_01180.
4) L-Homoserine <=> O-Phospho-L-homoserine. ATP + L-Homoserine <=> ADP + O-Phospho-L-homoserine (R01771, EC 2.7.1.39). Catalysed by homoserine kinase: DU500_00125.
5) O-Phospho-L-homoserine <=> L-Threonine. O-Phospho-L-homoserine + H2O <=> L-Threonine + Orthophosphate (R01466, EC 4.2.3.1). Catalysed by threonine synthase: DU500_02995, DU500_04535, DU500_09585.

Bacterioruberin biosynthesis, archaea, lycopene => bacterioruberin (module M01041, complete in this genome):
1) Lycopene <=> Dihydroisopentenyldehydrorhodopin. Dimethylallyl diphosphate + Lycopene + H2O <=> Dihydroisopentenyldehydrorhodopin + Diphosphate (R12285, EC 2.5.1.150). Catalysed by lycopene elongase/hydratase (dihydrobisanhydrobacterioruberin-forming): DU500_15105.
2) Dihydroisopentenyldehydrorhodopin <=> Isopentenyldehydrorhodopin. Dihydroisopentenyldehydrorhodopin + Acceptor <=> Isopentenyldehydrorhodopin + Reduced acceptor (R12708, EC 1.3.99.37). Catalysed by 1-hydroxy-2-isopentenylcarotenoid 3,4-desaturase: crtI (DU500_15100).
3) Isopentenyldehydrorhodopin <=> Dihydrobisanhydrobacterioruberin. Dimethylallyl diphosphate + Isopentenyldehydrorhodopin + H2O <=> Dihydrobisanhydrobacterioruberin + Diphosphate (R12286, EC 2.5.1.150). Catalysed by lycopene elongase/hydratase (dihydrobisanhydrobacterioruberin-forming): DU500_15105.
4) Dihydrobisanhydrobacterioruberin <=> Bisanhydrobacterioruberin. Dihydrobisanhydrobacterioruberin + Acceptor <=> Bisanhydrobacterioruberin + Reduced acceptor (R12709, EC 1.3.99.37). Catalysed by 1-hydroxy-2-isopentenylcarotenoid 3,4-desaturase: crtI.
5) Bisanhydrobacterioruberin <=> Monoanhydrobacterioruberin. Monoanhydrobacterioruberin <=> Bisanhydrobacterioruberin + H2O (R12712, EC 4.2.1.161). Catalysed by bisanhydrobacterioruberin hydratase: DU500_15110.
6) Monoanhydrobacterioruberin <=> Bacterioruberin. Bacterioruberin <=> Monoanhydrobacterioruberin + H2O (R12711, EC 4.2.1.161). Catalysed by bisanhydrobacterioruberin hydratase: DU500_15110.

Leucine biosynthesis, 2-oxoisovalerate => 2-oxoisocaproate (module M00432, complete in this genome):
1) 3-Methyl-2-oxobutanoic acid + Acetyl-CoA <=> alpha-Isopropylmalate. alpha-Isopropylmalate + CoA <=> Acetyl-CoA + 3-Methyl-2-oxobutanoic acid + H2O (R01213, EC 2.3.3.13). Catalysed by 2-isopropylmalate synthase: DU500_13670.
2) alpha-Isopropylmalate <=> (2R,3S)-3-Isopropylmalate. alpha-Isopropylmalate <=> 2-Isopropylmaleate + H2O (R03968, EC 4.2.1.33). Catalysed by 3-isopropylmalate/(R)-2-methylmalate dehydratase large subunit: leuC (DU500_13645); 3-isopropylmalate/(R)-2-methylmalate dehydratase small subunit: leuD (DU500_13640). Then: (2R,3S)-3-Isopropylmalate <=> 2-Isopropylmaleate + H2O (R04001, EC 4.2.1.33). Catalysed by 3-isopropylmalate/(R)-2-methylmalate dehydratase large subunit: leuC; 3-isopropylmalate/(R)-2-methylmalate dehydratase small subunit: leuD.
3) (2R,3S)-3-Isopropylmalate => 4-Methyl-2-oxopentanoate. (2R,3S)-3-Isopropylmalate + NAD+ <=> (2S)-2-Isopropyl-3-oxosuccinate + NADH + H+ (R04426, EC 1.1.1.85). Catalysed by 3-isopropylmalate dehydrogenase: DU500_13635. Then: 4-Methyl-2-oxopentanoate + CO2 <=> (2S)-2-Isopropyl-3-oxosuccinate (R01652). Non-enzymatic.

C10-C20 isoprenoid biosynthesis, bacteria (module M00364, complete in this genome):
1) Dimethylallyl diphosphate + Isopentenyl diphosphate <=> Geranyl diphosphate. Dimethylallyl diphosphate + Isopentenyl diphosphate <=> Diphosphate + Geranyl diphosphate (R01658, EC 2.5.1.1). Catalysed by geranylgeranyl diphosphate synthase, type I: DU500_05530, DU500_09980.
2) Geranyl diphosphate + Isopentenyl diphosphate <=> trans,trans-Farnesyl diphosphate. Geranyl diphosphate + Isopentenyl diphosphate <=> Diphosphate + trans,trans-Farnesyl diphosphate (R02003, EC 2.5.1.10). Catalysed by geranylgeranyl diphosphate synthase, type I: DU500_05530, DU500_09980.
3) trans,trans-Farnesyl diphosphate + Isopentenyl diphosphate <=> Geranylgeranyl diphosphate. trans,trans-Farnesyl diphosphate + Isopentenyl diphosphate <=> Diphosphate + Geranylgeranyl diphosphate (R02061, EC 2.5.1.29). Catalysed by geranylgeranyl diphosphate synthase, type I: DU500_05530, DU500_09980.

Cysteine biosynthesis, serine => cysteine (module M00021, complete in this genome):
1) L-Serine <=> O-Acetyl-L-serine. L-Serine + Acetyl-CoA <=> O-Acetyl-L-serine + CoA (R00586, EC 2.3.1.30). Catalysed by serine O-acetyltransferase: DU500_02370.
2) O-Acetyl-L-serine + Hydrogen sulfide <=> L-Cysteine. O-Acetyl-L-serine + Hydrogen sulfide <=> L-Cysteine + Acetate (R00897, EC 2.5.1.47). Catalysed by cysteine synthase: cysK (DU500_03605), DU500_10340.

Histidine biosynthesis, PRPP => histidine (module M00026, partly present):
1) 5-Phospho-alpha-D-ribose 1-diphosphate <=> 1-(5-Phospho-D-ribosyl)-ATP. 1-(5-Phospho-D-ribosyl)-ATP + Diphosphate <=> ATP + 5-Phospho-alpha-D-ribose 1-diphosphate (R01071, EC 2.4.2.17). Catalysed by ATP phosphoribosyltransferase: DU500_01700.
2) 1-(5-Phospho-D-ribosyl)-ATP <=> Phosphoribosyl-AMP. 1-(5-Phospho-D-ribosyl)-ATP + H2O <=> Phosphoribosyl-AMP + Diphosphate (R04035, EC 3.6.1.31). Catalysed by phosphoribosyl-ATP pyrophosphohydrolase: hisE (DU500_05480).
3) Phosphoribosyl-AMP <=> 5-(5-Phospho-D-ribosylaminoformimino)-1-(5-phosphoribosyl)-imidazole-4-carboxamide. Phosphoribosyl-AMP + H2O <=> 5-(5-Phospho-D-ribosylaminoformimino)-1-(5-phosphoribosyl)-imidazole-4-carboxamide (R04037, EC 3.5.4.19). Catalysed by phosphoribosyl-AMP cyclohydrolase: DU500_02390.
4) 5-(5-Phospho-D-ribosylaminoformimino)-1-(5-phosphoribosyl)-imidazole-4-carboxamide <=> N-(5'-Phospho-D-1'-ribulosylformimino)-5-amino-1-(5''-phospho-D-ribosyl)-4-imidazolecarboxamide (R04640, EC 5.3.1.16). Catalysed by phosphoribosylformimino-5-aminoimidazole carboxamide ribotide isomerase: DU500_02375.
5) N-(5'-Phospho-D-1'-ribulosylformimino)-5-amino-1-(5''-phospho-D-ribosyl)-4-imidazolecarboxamide <=> D-erythro-1-(Imidazol-4-yl)glycerol 3-phosphate. N-(5'-Phospho-D-1'-ribulosylformimino)-5-amino-1-(5''-phospho-D-ribosyl)-4-imidazolecarboxamide + L-Glutamine <=> D-erythro-1-(Imidazol-4-yl)glycerol 3-phosphate + 1-(5'-Phosphoribosyl)-5-amino-4-imidazolecarboxamide + L-Glutamate (R04558, EC 4.3.2.10). Catalysed by imidazole glycerol-phosphate synthase subunit HisF: DU500_12005; imidazole glycerol-phosphate synthase subunit HisH: DU500_06775.
6) D-erythro-1-(Imidazol-4-yl)glycerol 3-phosphate <=> 3-(Imidazol-4-yl)-2-oxopropyl phosphate. D-erythro-1-(Imidazol-4-yl)glycerol 3-phosphate <=> 3-(Imidazol-4-yl)-2-oxopropyl phosphate + H2O (R03457, EC 4.2.1.19). Catalysed by imidazoleglycerol-phosphate dehydratase: DU500_02365.
7) 3-(Imidazol-4-yl)-2-oxopropyl phosphate <=> L-Histidinol phosphate. L-Histidinol phosphate + 2-Oxoglutarate <=> 3-(Imidazol-4-yl)-2-oxopropyl phosphate + L-Glutamate (R03243, EC 2.6.1.9). Catalysed by histidinol-phosphate aminotransferase: DU500_09280.
8) L-Histidinol phosphate <=> L-Histidinol. Reaction R03013. No gene is listed for this step.
9) L-Histidinol <=> L-Histidinal. L-Histidinol + NAD+ <=> L-Histidinal + NADH + H+ (R03012, EC 1.1.1.23). Catalysed by histidinol dehydrogenase: hisD (DU500_10015).
10) L-Histidinal <=> L-Histidine. L-Histidinal + H2O + NAD+ <=> L-Histidine + NADH + H+ (R01163, EC 1.1.1.23). Catalysed by histidinol dehydrogenase: hisD.

Heme biosynthesis, plants and bacteria, glutamate => heme (module M00121, partly present):
1) L-Glutamate <=> L-Glutamyl-tRNA(Glu). tRNA(Glu) + L-Glutamate + ATP <=> L-Glutamyl-tRNA(Glu) + Diphosphate + AMP (R05578, EC 6.1.1.17). Catalysed by glutamyl-tRNA synthetase: DU500_10110.
2) L-Glutamyl-tRNA(Glu) <=> (S)-4-Amino-5-oxopentanoate. L-Glutamyl-tRNA(Glu) + NADPH + H+ <=> (S)-4-Amino-5-oxopentanoate + tRNA(Glu) + NADP+ (R04109, EC 1.2.1.70). Catalysed by glutamyl-tRNA reductase: DU500_00155.
3) (S)-4-Amino-5-oxopentanoate <=> 5-Aminolevulinate. 5-Aminolevulinate <=> (S)-4-Amino-5-oxopentanoate (R02272, EC 5.4.3.8). Catalysed by glutamate-1-semialdehyde 2,1-aminomutase: DU500_03625.
4) 5-Aminolevulinate <=> Porphobilinogen. 2 5-Aminolevulinate <=> Porphobilinogen + 2 H2O (R00036, EC 4.2.1.24). Catalysed by porphobilinogen synthase: DU500_03635.
5) Porphobilinogen <=> Hydroxymethylbilane. 4 Porphobilinogen + H2O <=> Hydroxymethylbilane + 4 Ammonia (R00084, EC 2.5.1.61). Catalysed by hydroxymethylbilane synthase: DU500_03620.
6) Hydroxymethylbilane <=> Uroporphyrinogen III. Hydroxymethylbilane <=> Uroporphyrinogen III + H2O (R03165, EC 4.2.1.75). Catalysed by uroporphyrinogen-III synthase: DU500_03615.
7) Uroporphyrinogen III <=> Coproporphyrinogen III. Uroporphyrinogen III <=> Coproporphyrinogen III + 4 CO2 (R03197, EC 4.1.1.37). Catalysed by uroporphyrinogen decarboxylase: hemE (DU500_04280).
8) Coproporphyrinogen III <=> Protoporphyrinogen IX. Reaction R03220 or R06895. No gene is listed for this step.
9) Protoporphyrinogen IX <=> Protoporphyrin. Protoporphyrinogen IX + 3 Oxygen <=> Protoporphyrin + 3 Hydrogen peroxide (R03222, EC 1.3.3.4). Catalysed by protoporphyrinogen/coproporphyrinogen III oxidase: hemG (DU500_04275).
10) Protoporphyrin <=> Heme. Protoporphyrin + Fe2+ <=> Heme + 2 H+ (R00310, EC 4.98.1.1). Catalysed by protoporphyrin/coproporphyrin ferrochelatase: hemH (DU500_04270).

Lysine biosynthesis, DAP aminotransferase pathway, aspartate => lysine (module M00527, partly present):
1) L-Aspartate <=> 4-Phospho-L-aspartate. Reaction R00480 (DU500_03325), as in step 1 of module M00018.
2) 4-Phospho-L-aspartate <=> L-Aspartate 4-semialdehyde. Reaction R02291 (asd), as in step 2 of module M00018.
3) L-Aspartate 4-semialdehyde <=> (2S,4S)-4-Hydroxy-2,3,4,5-tetrahydrodipicolinate. L-Aspartate 4-semialdehyde + Pyruvate <=> (2S,4S)-4-Hydroxy-2,3,4,5-tetrahydrodipicolinate + H2O (R10147, EC 4.3.3.7). Catalysed by 4-hydroxy-tetrahydrodipicolinate synthase: DU500_12040, DU500_16935.
4) (2S,4S)-4-Hydroxy-2,3,4,5-tetrahydrodipicolinate <=> 2,3,4,5-Tetrahydrodipicolinate. 2,3,4,5-Tetrahydrodipicolinate + NAD+ + H2O <=> (2S,4S)-4-Hydroxy-2,3,4,5-tetrahydrodipicolinate + NADH + H+ (R04198, EC 1.17.1.8). Catalysed by 4-hydroxy-tetrahydrodipicolinate reductase: dapB (DU500_12045). Alternatively: 2,3,4,5-Tetrahydrodipicolinate + NADP+ + H2O <=> (2S,4S)-4-Hydroxy-2,3,4,5-tetrahydrodipicolinate + NADPH + H+ (R04199, EC 1.17.1.8). Catalysed by 4-hydroxy-tetrahydrodipicolinate reductase: dapB.
5) 2,3,4,5-Tetrahydrodipicolinate <=> LL-2,6-Diaminoheptanedioate. Reaction R07613. No gene is listed for this step.
6) LL-2,6-Diaminoheptanedioate <=> meso-2,6-Diaminoheptanedioate (R02735, EC 5.1.1.7). Catalysed by diaminopimelate epimerase: dapF (DU500_12060).
7) meso-2,6-Diaminoheptanedioate <=> L-Lysine. meso-2,6-Diaminoheptanedioate <=> L-Lysine + CO2 (R00451, EC 4.1.1.20). Catalysed by diaminopimelate decarboxylase: lysA (DU500_12055).

Siroheme biosynthesis, glutamyl-tRNA => siroheme (module M00846, partly present):
1) L-Glutamyl-tRNA(Glu) <=> (S)-4-Amino-5-oxopentanoate. Reaction R04109 (DU500_00155), as in step 2 of module M00121.
2) (S)-4-Amino-5-oxopentanoate <=> 5-Aminolevulinate. Reaction R02272 (DU500_03625), as in step 3 of module M00121.
3) 5-Aminolevulinate <=> Porphobilinogen. Reaction R00036 (DU500_03635), as in step 4 of module M00121.
4) Porphobilinogen <=> Hydroxymethylbilane. Reaction R00084 (DU500_03620), as in step 5 of module M00121.
5) Hydroxymethylbilane <=> Uroporphyrinogen III. Reaction R03165 (DU500_03615), as in step 6 of module M00121.
6) Uroporphyrinogen III <=> Precorrin 2. 2 S-Adenosyl-L-methionine + Uroporphyrinogen III <=> 2 S-Adenosyl-L-homocysteine + Precorrin 2 (R03194, EC 2.1.1.107). Catalysed by uroporphyrin-III C-methyltransferase: cobA (DU500_03050).
7) Precorrin 2 <=> Sirohydrochlorin. Precorrin 2 + NAD+ <=> Sirohydrochlorin + NADH + H+ (R03947, EC 1.3.1.76). Catalysed by precorrin-2 dehydrogenase: DU500_03035.
8) Sirohydrochlorin <=> Siroheme. Reaction R02864. No gene is listed for this step.

Menaquinone biosynthesis, chorismate (+ polyprenyl-PP) => menaquinol (module M00116, partly present):
1) Chorismate <=> Isochorismate (R01717, EC 5.4.4.2). Catalysed by menaquinone-specific isochorismate synthase: DU500_12865.
2) Isochorismate <=> 2-Succinyl-5-enolpyruvyl-6-hydroxy-3-cyclohexene-1-carboxylate. Isochorismate + 2-Oxoglutarate <=> 2-Succinyl-5-enolpyruvyl-6-hydroxy-3-cyclohexene-1-carboxylate + CO2 (R08165, EC 2.2.1.9). Catalysed by 2-succinyl-5-enolpyruvyl-6-hydroxy-3-cyclohexene-1-carboxylate synthase: DU500_12870.
3) 2-Succinyl-5-enolpyruvyl-6-hydroxy-3-cyclohexene-1-carboxylate <=> (1R,6R)-6-Hydroxy-2-succinylcyclohexa-2,4-diene-1-carboxylate. Reaction R08166. No gene is listed for this step.
4) (1R,6R)-6-Hydroxy-2-succinylcyclohexa-2,4-diene-1-carboxylate <=> 2-Succinylbenzoate. 2-Succinylbenzoate + H2O <=> (1R,6R)-6-Hydroxy-2-succinylcyclohexa-2,4-diene-1-carboxylate (R04031, EC 4.2.1.113). Catalysed by o-succinylbenzoate synthase: DU500_12900.
5) 2-Succinylbenzoate <=> 2-Succinylbenzoyl-CoA. ATP + 2-Succinylbenzoate + CoA <=> AMP + Diphosphate + 2-Succinylbenzoyl-CoA (R04030, EC 6.2.1.26). Catalysed by o-succinylbenzoate---CoA ligase: menE (DU500_13740).
6) 2-Succinylbenzoyl-CoA <=> 1,4-Dihydroxy-2-naphthoyl-CoA. 2-Succinylbenzoyl-CoA <=> 1,4-Dihydroxy-2-naphthoyl-CoA + H2O (R07263, EC 4.1.3.36). Catalysed by naphthoate synthase: DU500_12880.
7) 1,4-Dihydroxy-2-naphthoyl-CoA <=> 1,4-Dihydroxy-2-naphthoate. Reaction R07262. No gene is listed for this step.
8) 1,4-Dihydroxy-2-naphthoate + all-trans-Polyprenyl diphosphate <=> Demethylmenaquinol. all-trans-Polyprenyl diphosphate + 1,4-Dihydroxy-2-naphthoate <=> Demethylmenaquinol + Diphosphate + CO2 (R10757, EC 2.5.1.74). Catalysed by 1,4-dihydroxy-2-naphthoate polyprenyltransferase: DU500_12895.
9) Demethylmenaquinol <=> Menaquinol. Reaction R09736. No gene is listed for this step.

Shikimate pathway, phosphoenolpyruvate + erythrose-4P => chorismate (module M00022, partly present):
1) Phosphoenolpyruvate + D-Erythrose 4-phosphate <=> 2-Dehydro-3-deoxy-D-arabino-heptonate 7-phosphate. Reaction R01826. No gene is listed for this step.
2) 2-Dehydro-3-deoxy-D-arabino-heptonate 7-phosphate <=> 3-Dehydroquinate. Reaction R03083. No gene is listed for this step.
3) 3-Dehydroquinate <=> 3-Dehydroshikimate. 3-Dehydroquinate <=> 3-Dehydroshikimate + H2O (R03084, EC 4.2.1.10). Catalysed by 3-dehydroquinate dehydratase I: DU500_08590.
4) 3-Dehydroshikimate <=> Shikimate. Shikimate + NADP+ <=> 3-Dehydroshikimate + NADPH + H+ (R02413, EC 1.1.1.25). Catalysed by shikimate dehydrogenase: DU500_09670.
5) Shikimate <=> Shikimate 3-phosphate. ATP + Shikimate <=> ADP + Shikimate 3-phosphate (R02412, EC 2.7.1.71). Catalysed by shikimate kinase: DU500_09490.
6) Shikimate 3-phosphate <=> 5-O-(1-Carboxyvinyl)-3-phosphoshikimate. Phosphoenolpyruvate + Shikimate 3-phosphate <=> Orthophosphate + 5-O-(1-Carboxyvinyl)-3-phosphoshikimate (R03460, EC 2.5.1.19). Catalysed by 3-phosphoshikimate 1-carboxyvinyltransferase: aroA (DU500_09345).
7) 5-O-(1-Carboxyvinyl)-3-phosphoshikimate <=> Chorismate. 5-O-(1-Carboxyvinyl)-3-phosphoshikimate <=> Chorismate + Orthophosphate (R01714, EC 4.2.3.5). Catalysed by chorismate synthase: DU500_09340.

Glyoxylate cycle (module M00012, partly present):
1) Acetyl-CoA + Oxaloacetate <=> Citrate. Citrate + CoA <=> Acetyl-CoA + H2O + Oxaloacetate (R00351, EC 2.3.3.1, 2.3.3.5). Catalysed by citrate synthase: DU500_06685.
2) Citrate <=> cis-Aconitate. Citrate <=> cis-Aconitate + H2O (R01325, EC 4.2.1.3). Catalysed by aconitate hydratase: DU500_04570, DU500_04630.
3) cis-Aconitate <=> Isocitrate. Isocitrate <=> cis-Aconitate + H2O (R01900, EC 4.2.1.3). Catalysed by aconitate hydratase: DU500_04570, DU500_04630.
4) Isocitrate <=> Glyoxylate. Isocitrate <=> Succinate + Glyoxylate (R00479, EC 4.1.3.1). Catalysed by isocitrate/methylisocitrate lyase: DU500_05000.
5) Acetyl-CoA + Glyoxylate => (S)-Malate. Reaction R00472 or R00473 then R10612. No gene is listed for this step.
6) (S)-Malate <=> Oxaloacetate. (S)-Malate + NAD+ <=> Oxaloacetate + NADH + H+ (R00342, EC 1.1.1.37). Catalysed by malate dehydrogenase: DU500_02885.

Ornithine-ammonia cycle (module M00978, partly present):
1) Ammonia <=> L-Glutamine. ATP + L-Glutamate + Ammonia <=> ADP + Orthophosphate + L-Glutamine (R00253, EC 6.3.1.2). Catalysed by glutamine synthetase: glnA (DU500_02075), DU500_02455.
2) L-Glutamine <=> Carbamoyl phosphate. 2 ATP + L-Glutamine + HCO3- + H2O <=> 2 ADP + Orthophosphate + L-Glutamate + Carbamoyl phosphate (R00575, EC 6.3.5.5). Catalysed by carbamoyl-phosphate synthase large subunit: DU500_16465; carbamoyl-phosphate synthase small subunit: DU500_00135.
3) Carbamoyl phosphate <=> L-Citrulline. Carbamoyl phosphate + L-Ornithine <=> Orthophosphate + L-Citrulline (R01398, EC 2.1.3.3). Catalysed by ornithine carbamoyltransferase: argF (DU500_03500).
4) L-Citrulline <=> N-(L-Arginino)succinate. ATP + L-Citrulline + L-Aspartate <=> AMP + Diphosphate + N-(L-Arginino)succinate (R01954, EC 6.3.4.5). Catalysed by argininosuccinate synthase: DU500_03530.
5) N-(L-Arginino)succinate <=> L-Arginine. N-(L-Arginino)succinate <=> Fumarate + L-Arginine (R01086, EC 4.3.2.1). Catalysed by argininosuccinate lyase: argH (DU500_11500).
6) L-Arginine <=> CO2 + Ammonia. Reaction R13308. No gene is listed for this step.

Phenylalanine biosynthesis, chorismate => phenylpyruvate => phenylalanine (module M00024, partly present):
1) Chorismate <=> Prephenate (R01715, EC 5.4.99.5). Catalysed by chorismate mutase: DU500_09495.
2) Prephenate <=> Phenylpyruvate. Prephenate <=> Phenylpyruvate + H2O + CO2 (R01373, EC 4.2.1.51). Catalysed by prephenate dehydratase: DU500_06765.
3) Phenylpyruvate <=> L-Phenylalanine. L-Phenylalanine + 2-Oxoglutarate <=> Phenylpyruvate + L-Glutamate (R00694, EC 2.6.1.1, 2.6.1.9). Catalysed by aspartate aminotransferase: DU500_07105, DU500_10895, DU500_12115; histidinol-phosphate aminotransferase: DU500_09280.

Pantothenate biosynthesis, valine/L-aspartate => pantothenate (module M00119, partly present):
1) L-Valine <=> 3-Methyl-2-oxobutanoic acid. Reaction R01214 (DU500_05355, DU500_09680, DU500_16970), as in step 5 of module M00019.
2) 3-Methyl-2-oxobutanoic acid <=> 2-Dehydropantoate. 5,10-Methylenetetrahydrofolate + 3-Methyl-2-oxobutanoic acid + H2O <=> Tetrahydrofolate + 2-Dehydropantoate (R01226, EC 2.1.2.11). Catalysed by 3-methyl-2-oxobutanoate hydroxymethyltransferase: panB (DU500_10580).
3) 2-Dehydropantoate <=> (R)-Pantoate. (R)-Pantoate + NADP+ <=> 2-Dehydropantoate + NADPH + H+ (R02472, EC 1.1.1.169). Catalysed by 2-dehydropantoate 2-reductase: DU500_00550, DU500_10585.
4) New starting compound: L-Aspartate <=> beta-Alanine. Reaction R00489. No gene is listed for this step.
5) (R)-Pantoate + beta-Alanine <=> Pantothenate. Reaction R02473. No gene is listed for this step.

Zeaxanthin biosynthesis, lycopene => beta-carotene => zeaxanthin (module M01045, partly present):
1) Lycopene <=> gamma-Carotene (R05341, EC 5.5.1.19). Catalysed by lycopene beta-cyclase: DU500_04855.
2) gamma-Carotene <=> beta-Carotene (R03824, EC 5.5.1.19). Catalysed by lycopene beta-cyclase: DU500_04855.
3) beta-Carotene <=> beta-Cryptoxanthin. Reaction R07558. No gene is listed for this step.
4) beta-Cryptoxanthin <=> Zeaxanthin. Reaction R07559. No gene is listed for this step.

Further reactions:
  trans,trans-Farnesyl diphosphate <=> Presqualene diphosphate. 2 trans,trans-Farnesyl diphosphate <=> Diphosphate + Presqualene diphosphate (R00702, EC 2.5.1.21). Catalysed by farnesyl-diphosphate farnesyltransferase: DU500_07175.
  Presqualene diphosphate <=> Squalene. Presqualene diphosphate + NADPH + H+ <=> Diphosphate + Squalene + NADP+ (R02872, EC 2.5.1.21). Catalysed by farnesyl-diphosphate farnesyltransferase: DU500_07175.
  Geranylgeranyl diphosphate <=> Prephytoene diphosphate. 2 Geranylgeranyl diphosphate <=> Diphosphate + Prephytoene diphosphate (R02065, EC 2.5.1.32). Catalysed by 15-cis-phytoene synthase: DU500_15115.
  Prephytoene diphosphate <=> 15-cis-Phytoene. Prephytoene diphosphate <=> Diphosphate + 15-cis-Phytoene (R04218, EC 2.5.1.32). Catalysed by 15-cis-phytoene synthase: DU500_15115.
  2-Phosphoglycolate <=> Glycolate. 2-Phosphoglycolate + H2O <=> Glycolate + Orthophosphate (R01334, EC 3.1.3.18). Catalysed by phosphoglycolate phosphatase: DU500_00170, DU500_09965; phosphoglycolate phosphatase: DU500_15360.
  Glyoxylate + L-Glutamate <=> 2-Oxoglutarate + Glycine. Glycine + 2-Oxoglutarate <=> Glyoxylate + L-Glutamate (R00372, EC 2.6.1.44). Catalysed by alanine-glyoxylate transaminase / serine-glyoxylate transaminase / serine-pyruvate transaminase: DU500_09210.
  Glycine <=> L-Serine. 5,10-Methylenetetrahydrofolate + Glycine + H2O <=> Tetrahydrofolate + L-Serine (R00945, EC 2.1.2.1). Catalysed by glycine hydroxymethyltransferase: DU500_02420, DU500_16020.
  L-Serine + Glyoxylate <=> Hydroxypyruvate + Glycine (R00588, EC 2.6.1.45). Catalysed by alanine-glyoxylate transaminase / serine-glyoxylate transaminase / serine-pyruvate transaminase: DU500_09210.
  Glycine <=> Ammonia. Glycine + Tetrahydrofolate + NAD+ <=> 5,10-Methylenetetrahydrofolate + Ammonia + CO2 + NADH + H+ (R01221, EC 1.4.1.27). Catalysed by glycine cleavage system P protein (glycine dehydrogenase) subunit 1: DU500_02435; glycine cleavage system P protein (glycine dehydrogenase) subunit 2: DU500_02430; dihydrolipoyl dehydrogenase: lpdA (DU500_02415); glycine cleavage system T protein (aminomethyltransferase): DU500_00810, DU500_03440, gcvT (DU500_16160); glycine cleavage system H protein: gcvH (DU500_16155).
  D-Ribulose 5-phosphate <=> L-3,4-Dihydroxybutan-2-one 4-phosphate. D-Ribulose 5-phosphate <=> L-3,4-Dihydroxybutan-2-one 4-phosphate + Formate (R07281, EC 4.1.99.12). Catalysed by 3,4-dihydroxy 2-butanone 4-phosphate synthase: ribB (DU500_04895).
  5-Amino-6-(1-D-ribitylamino)uracil + L-3,4-Dihydroxybutan-2-one 4-phosphate <=> 6,7-Dimethyl-8-(D-ribityl)lumazine. 5-Amino-6-(1-D-ribitylamino)uracil + L-3,4-Dihydroxybutan-2-one 4-phosphate <=> 6,7-Dimethyl-8-(D-ribityl)lumazine + 2 H2O + Orthophosphate (R04457, EC 2.5.1.78). Catalysed by 6,7-dimethyl-8-ribityllumazine synthase: DU500_12110.
  6,7-Dimethyl-8-(D-ribityl)lumazine <=> Riboflavin. 2 6,7-Dimethyl-8-(D-ribityl)lumazine <=> Riboflavin + 5-Amino-6-(1-D-ribitylamino)uracil (R00066, EC 2.5.1.9). Catalysed by riboflavin synthase: DU500_00830.
  FMN <=> FAD. ATP + FMN <=> Diphosphate + FAD (R00161, EC 2.7.7.2). Catalysed by FAD synthetase: DU500_10400.
  D-Mannose 6-phosphate <=> D-Mannose 1-phosphate (R01818, EC 5.4.2.8). Catalysed by phosphomannomutase / phosphoglucomutase: glmM (DU500_02380).
  D-Mannose 1-phosphate <=> GDP-mannose. GTP + D-Mannose 1-phosphate <=> Diphosphate + GDP-mannose (R00885, EC 2.7.7.13). Catalysed by mannose-1-phosphate guanylyltransferase: DU500_06825.
  Indoleglycerol phosphate <=> Indole. Indoleglycerol phosphate <=> Indole + D-Glyceraldehyde 3-phosphate (R02340, EC 4.2.1.20). Catalysed by tryptophan synthase alpha chain: DU500_08660; tryptophan synthase beta chain: trpB.
  L-Methionine <=> S-Adenosyl-L-methionine. Orthophosphate + Diphosphate + S-Adenosyl-L-methionine <=> ATP + L-Methionine + H2O (R00177, EC 2.5.1.6). Catalysed by S-adenosylmethionine synthetase: DU500_10325.
